Metabolic pathways - Enterobacter lignolyticus SCF1 (part 8 of 10)
KEGG pathway esc01100
Organism: Enterobacter lignolyticus SCF1 (Prokaryotes > Bacteria > Enterobacteria > Pluralibacter)
Derived from the reference map by orthology, which does not show that the pathway is active here.

## Further reactions
P1,P4-Bis(5'-adenosyl)tetraphosphate <=> ADP. P1,P4-Bis(5'-adenosyl)tetraphosphate + H2O <=> 2 ADP (R00125, EC 3.6.1.41). Catalysed by bis(5'-nucleosyl)-tetraphosphatase (symmetrical): Entcl_3674.
AMP <=> Adenine. AMP + H2O <=> Adenine + D-Ribose 5-phosphate (R00182, EC 3.2.2.4). Catalysed by AMP nucleosidase: Entcl_1714; pyrimidine/purine-5'-nucleotide nucleosidase: Entcl_0924.
Adenosine <=> Adenine. Adenosine + Orthophosphate <=> Adenine + alpha-D-Ribose 1-phosphate (R01561, EC 2.4.2.1). Catalysed by purine-nucleoside phosphorylase: Entcl_3784; purine-nucleoside phosphorylase: Entcl_3748; purine-nucleoside/S-methyl-5'-thioadenosine phosphorylase / adenosine deaminase: Entcl_1157, Entcl_2142; purine/pyrimidine-nucleoside phosphorylase: Entcl_3425.
AMP <=> Adenine. AMP + Diphosphate <=> Adenine + 5-Phospho-alpha-D-ribose 1-diphosphate (R00190, EC 2.4.2.7). Catalysed by adenine phosphoribosyltransferase: Entcl_3321.
ATP <=> AMP. ATP + H2O <=> AMP + Diphosphate (R00087, EC 3.6.1.9). Catalysed by nucleoside triphosphate diphosphatase: Entcl_0933.
ATP <=> 3',5'-Cyclic AMP. ATP <=> 3',5'-Cyclic AMP + Diphosphate (R00089, EC 4.6.1.1). Catalysed by adenylate cyclase, class 1: Entcl_4229.
3',5'-Cyclic AMP <=> AMP. 3',5'-Cyclic AMP + H2O <=> AMP (R00191, EC 3.1.4.53). Catalysed by 3',5'-cyclic-AMP phosphodiesterase: Entcl_0720, Entcl_3882.
dATP <=> dADP. dATP + Pyruvate <=> dADP + Phosphoenolpyruvate (R01138, EC 2.7.1.40). Catalysed by pyruvate kinase: Entcl_1936, Entcl_2127.
dADP <=> dAMP. ATP + dAMP <=> ADP + dADP (R01547, EC 2.7.4.3). Catalysed by adenylate kinase: Entcl_3316.
dAMP <=> Deoxyadenosine. dAMP + H2O <=> Deoxyadenosine + Orthophosphate (R02088, EC 3.1.3.5, 3.1.3.89). Catalysed by 5'-nucleotidase: Entcl_3140; 5'/3'-nucleotidase: Entcl_0956; 5'-deoxynucleotidase: Entcl_1438; 5'-nucleotidase / UDP-sugar diphosphatase: Entcl_3311.
Deoxyadenosine <=> Deoxyinosine. Deoxyadenosine + H2O <=> Deoxyinosine + Ammonia (R02556, EC 3.5.4.4). Catalysed by adenosine deaminase: Entcl_2207.
Deoxyadenosine <=> Adenine. Deoxyadenosine + Orthophosphate <=> Adenine + 2-Deoxy-D-ribose 1-phosphate (R02557, EC 2.4.2.1). Catalysed by purine-nucleoside phosphorylase: Entcl_3784; purine-nucleoside phosphorylase: Entcl_3748.
ATP <=> dATP. ATP + Formate <=> dATP + CO2 + H2O (R11634, EC 1.1.98.6). Catalysed by ribonucleoside-triphosphate reductase (formate): Entcl_3917.
Dimethyl sulfide <=> Dimethyl sulfoxide. Dimethyl sulfide + Menaquinone + H2O <=> Dimethyl sulfoxide + Menaquinol (R09501, EC 1.8.5.3). Catalysed by anaerobic dimethyl sulfoxide reductase subunit A: Entcl_2895; anaerobic dimethyl sulfoxide reductase subunit B: Entcl_2891, Entcl_2894; anaerobic dimethyl sulfoxide reductase subunit C: Entcl_2890, Entcl_2893.
L-Methionine <=> L-Methionine S-oxide. L-Methionine + Thioredoxin disulfide + H2O <=> L-Methionine S-oxide + Thioredoxin (R02025, EC 1.8.4.14). Catalysed by L-methionine (R)-S-oxide reductase: Entcl_1960.
Cob(I)yrinate a,c diamide <=> Adenosyl cobyrinate a,c diamide. Cob(I)yrinate a,c diamide + ATP <=> Adenosyl cobyrinate a,c diamide + Triphosphate (R05220, EC 2.5.1.17). Catalysed by cob(I)alamin adenosyltransferase: Entcl_1726, Entcl_2519.
1-(5'-Phosphoribosyl)-5-amino-4-imidazolecarboxamide <=> 5-Amino-4-imidazolecarboxyamide. 1-(5'-Phosphoribosyl)-5-amino-4-imidazolecarboxamide + Diphosphate <=> 5-Amino-4-imidazolecarboxyamide + 5-Phospho-alpha-D-ribose 1-diphosphate (R04378, EC 2.4.2.7). Catalysed by adenine phosphoribosyltransferase: Entcl_3321.
IMP <=> Inosine. ATP + Inosine <=> ADP + IMP (R01131, EC 2.7.1.73). Catalysed by inosine kinase: Entcl_3314.
Hypoxanthine <=> Adenine. Adenine + H2O <=> Hypoxanthine + Ammonia (R01244, EC 3.5.4.2). Catalysed by adenine deaminase: Entcl_1587, Entcl_3020.
Hypoxanthine <=> Deoxyinosine. Deoxyinosine + Orthophosphate <=> Hypoxanthine + 2-Deoxy-D-ribose 1-phosphate (R02748, EC 2.4.2.1). Catalysed by purine-nucleoside phosphorylase: Entcl_3784; purine-nucleoside phosphorylase: Entcl_3748.
IMP <=> Hypoxanthine. IMP + Diphosphate <=> Hypoxanthine + 5-Phospho-alpha-D-ribose 1-diphosphate (R01132, EC 2.4.2.8). Catalysed by hypoxanthine phosphoribosyltransferase: Entcl_3601.
IMP <=> GMP. IMP + Ammonia + NADP+ <=> GMP + NADPH + H+ (R01134, EC 1.7.1.7). Catalysed by GMP reductase: Entcl_3623.
Dimethylallyl diphosphate <=> tRNA containing 6-isopentenyladenosine. Dimethylallyl diphosphate + tRNA adenine <=> Diphosphate + tRNA containing 6-isopentenyladenosine (R01122, EC 2.5.1.75). Catalysed by tRNA dimethylallyltransferase: Entcl_3987.
3-Methyl-2-oxobutanoic acid <=> L-Valine. L-Valine + Pyruvate <=> 3-Methyl-2-oxobutanoic acid + L-Alanine (R01215, EC 2.6.1.66). Catalysed by valine--pyruvate aminotransferase: Entcl_0169; alanine-synthesizing transaminase: Entcl_1439.
2-Oxobutanoate <=> Propanoyl-CoA. 2-Oxobutanoate + CoA <=> Propanoyl-CoA + Formate (R06987, EC 2.3.1.54). Catalysed by formate C-acetyltransferase: Entcl_0584, Entcl_2880.
alpha-D-Glucose <=> D-Fructose (R00878, EC 5.3.1.5). Catalysed by xylose isomerase: Entcl_0177.
D-Fructose <=> D-Fructose 6-phosphate. ATP + D-Fructose <=> ADP + D-Fructose 6-phosphate (R00760, EC 2.7.1.4). Catalysed by fructokinase: Entcl_3423.
D-Fructose 1-phosphate <=> Glycerone phosphate. D-Fructose 1-phosphate <=> Glycerone phosphate + D-Glyceraldehyde (R02568, EC 4.1.2.13). Catalysed by fructose-bisphosphate aldolase, class II: Entcl_0829, Entcl_4084; fructose-bisphosphate aldolase, class I: Entcl_1601.
D-Fructose 1-phosphate <=> D-Fructose 1,6-bisphosphate. ATP + D-Fructose 1-phosphate <=> ADP + D-Fructose 1,6-bisphosphate (R13203, EC 2.7.1.56). Catalysed by 1-phosphofructokinase: Entcl_1536.
D-Mannose <=> D-Mannose 6-phosphate. Protein N(pi)-phospho-L-histidine + D-Mannose <=> Protein histidine + D-Mannose 6-phosphate (R02630, EC 2.7.1.191). Catalysed by mannose PTS system EIIA component: Entcl_4032, Entcl_4038; mannose PTS system EIIAB component: Entcl_1976; mannose PTS system EIIC component: Entcl_1975, Entcl_3691, Entcl_4035; mannose PTS system EIID component: Entcl_1974, Entcl_4036.
D-Fructose <=> D-Fructose 1-phosphate. Protein N(pi)-phospho-L-histidine + D-Fructose <=> Protein histidine + D-Fructose 1-phosphate (R03232, EC 2.7.1.202). Catalysed by fructose PTS system EIIBC or EIIC component: Entcl_1537.
alpha-D-Glucose <=> beta-D-Glucose (R01602, EC 5.1.3.3). Catalysed by aldose 1-epimerase: Entcl_1211, Entcl_1246, Entcl_3074.
beta-D-Glucose <=> beta-D-Glucose 6-phosphate. ATP + beta-D-Glucose <=> ADP + beta-D-Glucose 6-phosphate (R01600, EC 2.7.1.2). Catalysed by glucokinase: Entcl_1357.
alpha-D-Glucose 6-phosphate <=> alpha-D-Glucose. Protein N(pi)-phospho-L-histidine + D-Glucose <=> Protein histidine + alpha-D-Glucose 6-phosphate (R02738, EC 2.7.1.199). Catalysed by sugar PTS system EIIA component: Entcl_1337; glucose PTS system EIICB or EIICBA component: Entcl_2692; maltose/glucose PTS system EIICB component: Entcl_0555, Entcl_0938, Entcl_2209; glucose PTS system EIICBA or EIICB component: Entcl_3287.
CTP <=> CMP. CTP + H2O <=> CMP + Diphosphate (R00515, EC 3.6.1.65, 3.6.1.9, 3.6.1.-). Catalysed by nucleoside triphosphate diphosphatase: Entcl_0933; nucleoside triphosphate pyrophosphatase: Entcl_0460; (d)CTP diphosphatase: Entcl_2598.
CMP <=> Cytosine. CMP + H2O <=> Cytosine + D-Ribose 5-phosphate (R00510, EC 3.2.2.10). Catalysed by pyrimidine/purine-5'-nucleotide nucleosidase: Entcl_0924.
CMP <=> Cytidine. CMP + H2O <=> Cytidine + Orthophosphate (R00511, EC 3.1.3.5, 3.1.3.-). Catalysed by 5'-nucleotidase: Entcl_3140; 5'/3'-nucleotidase: Entcl_0956; pyrimidine 5'-nucleotidase: Entcl_3758; 5'-nucleotidase / UDP-sugar diphosphatase: Entcl_3311.
Cytidine <=> Uridine. Cytidine + H2O <=> Uridine + Ammonia (R01878, EC 3.5.4.5). Catalysed by cytidine deaminase: Entcl_1559.
Uridine <=> Uracil. Uridine + H2O <=> Uracil + D-Ribose (R01080, EC 3.2.2.3, 3.2.2.8). Catalysed by pyrimidine-specific ribonucleoside hydrolase: Entcl_3153; non-specific riboncleoside hydrolase: Entcl_3695.
Uracil <=> Cytosine. Cytosine + H2O <=> Uracil + Ammonia (R00974, EC 3.5.4.1). Catalysed by cytosine/creatinine deaminase: Entcl_0362.
Uracil <=> Pseudouridine 5'-phosphate. Uracil + D-Ribose 5-phosphate <=> Pseudouridine 5'-phosphate + H2O (R01055, EC 4.2.1.70). Catalysed by pseudouridylate synthase: Entcl_1539.
Cytidine <=> Cytosine. Cytidine + H2O <=> Cytosine + D-Ribose (R02137, EC 3.2.2.8). Catalysed by pyrimidine-specific ribonucleoside hydrolase: Entcl_3153; non-specific riboncleoside hydrolase: Entcl_3695.
Cytidine <=> Cytosine. Cytidine + Orthophosphate <=> Cytosine + alpha-D-Ribose 1-phosphate (R02296, EC 2.4.2.2). Catalysed by purine/pyrimidine-nucleoside phosphorylase: Entcl_3425.
CMP <=> Cytidine. ATP + Cytidine <=> ADP + CMP (R00513, EC 2.7.1.48). Catalysed by uridine kinase: Entcl_1625.
CMP <=> Cytidine. UTP + Cytidine <=> UDP + CMP (R00516). Catalysed by uridine kinase: Entcl_1625.
CMP <=> Cytidine. GTP + Cytidine <=> GDP + CMP (R00517, EC 2.7.1.48). Catalysed by uridine kinase: Entcl_1625.
CMP <=> Cytidine. dATP + Cytidine <=> dADP + CMP (R01548). Catalysed by uridine kinase: Entcl_1625.
CMP <=> Cytidine. dGTP + Cytidine <=> dGDP + CMP (R02091). Catalysed by uridine kinase: Entcl_1625.
CMP <=> Cytidine. dCTP + Cytidine <=> dCDP + CMP (R02371). Catalysed by uridine kinase: Entcl_1625.
CMP <=> Cytidine. dUTP + Cytidine <=> dUDP + CMP (R02372). Catalysed by uridine kinase: Entcl_1625.
CDP <=> CMP. ATP + CMP <=> ADP + CDP (R00512, EC 2.7.4.25). Catalysed by CMP/dCMP kinase: Entcl_2875.
dCTP <=> dCMP. dCTP + H2O <=> dCMP + Diphosphate (R01668, EC 3.6.1.65). Catalysed by (d)CTP diphosphatase: Entcl_2598.
dCTP <=> dUTP. dCTP + H2O <=> dUTP + Ammonia (R02325, EC 3.5.4.13). Catalysed by dCTP deaminase: Entcl_1626.
dUDP <=> dUMP. ATP + dUMP <=> ADP + dUDP (R02098, EC 2.7.4.9). Catalysed by dTMP kinase: Entcl_2695.
dUTP <=> UTP. UTP + Formate <=> dUTP + CO2 + H2O (R11635, EC 1.1.98.6). Catalysed by ribonucleoside-triphosphate reductase (formate): Entcl_3917.
CTP <=> dCTP. CTP + Formate <=> dCTP + CO2 + H2O (R11636, EC 1.1.98.6). Catalysed by ribonucleoside-triphosphate reductase (formate): Entcl_3917.
Cadaverine <=> 5-Aminopentanal. Cadaverine + H2O + Oxygen <=> 5-Aminopentanal + Ammonia + Hydrogen peroxide (R06740, EC 1.4.3.21). Catalysed by primary-amine oxidase: Entcl_2424.
L-Serine <=> D-Serine (R00589, EC 5.1.1.10). Catalysed by amino-acid racemase: Entcl_0886.
D-Serine <=> Pyruvate. D-Serine <=> Pyruvate + Ammonia (R00221, EC 4.3.1.18). Catalysed by D-serine dehydratase: Entcl_0022.
L-Serine <=> Dehydroalanine. L-Serine <=> Dehydroalanine + H2O (R00590, EC 4.3.1.17). Catalysed by L-serine dehydratase: Entcl_0586, Entcl_0922, Entcl_1979.
L-Serine <=> L-Cysteine. L-Serine + Hydrogen sulfide <=> L-Cysteine + H2O (R00891, EC 4.2.1.22). Catalysed by cystathionine beta-synthase: Entcl_0642.
L-Serine <=> 5,10-Methylenetetrahydromethanopterin. L-Serine + 5,6,7,8-Tetrahydromethanopterin <=> 5,10-Methylenetetrahydromethanopterin + Glycine + H2O (R09099, EC 2.1.2.1). Catalysed by glycine hydroxymethyltransferase: Entcl_1200.
D-Glycerate <=> 2-Hydroxy-3-oxopropanoate. D-Glycerate + NAD+ <=> 2-Hydroxy-3-oxopropanoate + NADH + H+ (R01745, EC 1.1.1.60). Catalysed by 2-hydroxy-3-oxopropionate reductase: Entcl_3499.
D-Glycerate <=> 2-Hydroxy-3-oxopropanoate. D-Glycerate + NADP+ <=> 2-Hydroxy-3-oxopropanoate + NADPH + H+ (R01747, EC 1.1.1.60). Catalysed by 2-hydroxy-3-oxopropionate reductase: Entcl_3499.
Chitin <=> N-Acetyl-D-glucosamine. Chitin + H2O <=> N-Acetyl-D-glucosamine + Chitin (R01206, EC 3.2.1.14). Catalysed by chitinase: Entcl_2926.
Chitin <=> Chitobiose. Chitin + H2O <=> Chitobiose + Chitin (R02334, EC 3.2.1.14). Catalysed by chitinase: Entcl_2926.
Chitobiose <=> N-Acetyl-D-glucosamine. Chitobiose + H2O <=> 2 N-Acetyl-D-glucosamine (R00022, EC 3.2.1.52). Catalysed by beta-N-acetylhexosaminidase: Entcl_2687; hexosaminidase: Entcl_3908.
Uroporphyrinogen I <=> Coproporphyrinogen I. Uroporphyrinogen I <=> Coproporphyrinogen I + 4 CO2 (R04972, EC 4.1.1.37). Catalysed by uroporphyrinogen decarboxylase: Entcl_4162.
Heme <=> Heme O. Heme + H2O + trans,trans-Farnesyl diphosphate <=> Heme O + Diphosphate (R07411, EC 2.5.1.141). Catalysed by heme o synthase: Entcl_3377.
Hydroxyproline <=> L-1-Pyrroline-3-hydroxy-5-carboxylate. Hydroxyproline + NAD+ <=> L-1-Pyrroline-3-hydroxy-5-carboxylate + NADH + H+ (R03291, EC 1.5.1.2). Catalysed by pyrroline-5-carboxylate reductase: Entcl_3430.
Hydroxyproline <=> L-1-Pyrroline-3-hydroxy-5-carboxylate. Hydroxyproline + NADP+ <=> L-1-Pyrroline-3-hydroxy-5-carboxylate + NADPH + H+ (R03293, EC 1.5.1.2). Catalysed by pyrroline-5-carboxylate reductase: Entcl_3430.
alpha-D-Ribose 1-phosphate <=> D-Ribose 5-phosphate (R01057, EC 5.4.2.2, 5.4.2.7). Catalysed by phosphoglucomutase: Entcl_3127; phosphopentomutase: Entcl_0354, Entcl_3749.
UMP <=> UTP. UTP + H2O <=> UMP + Diphosphate (R00662, EC 3.6.1.9, 3.6.1.-). Catalysed by nucleoside triphosphate diphosphatase: Entcl_0933; nucleoside triphosphate pyrophosphatase: Entcl_0460; UTP pyrophosphatase: Entcl_0609.
UMP <=> Uridine. UMP + H2O <=> Uridine + Orthophosphate (R00963, EC 3.1.3.5, 3.1.3.-). Catalysed by 5'-nucleotidase: Entcl_3140; 5'/3'-nucleotidase: Entcl_0956; pyrimidine 5'-nucleotidase: Entcl_3758; 5'-nucleotidase / UDP-sugar diphosphatase: Entcl_3311.
UMP <=> Uracil. UMP + Diphosphate <=> Uracil + 5-Phospho-alpha-D-ribose 1-diphosphate (R00966, EC 2.4.2.9). Catalysed by uracil phosphoribosyltransferase: Entcl_1275.
UMP <=> Uridine. UTP + Uridine <=> UDP + UMP (R00967). Catalysed by uridine kinase: Entcl_1625.
UMP <=> Uridine. GTP + Uridine <=> GDP + UMP (R00968, EC 2.7.1.48). Catalysed by uridine kinase: Entcl_1625.
UMP <=> Uridine. ITP + Uridine <=> IDP + UMP (R00970). Catalysed by uridine kinase: Entcl_1625.
UMP <=> Uridine. dGTP + Uridine <=> dGDP + UMP (R01880). Catalysed by uridine kinase: Entcl_1625.
UMP <=> Uridine. dTTP + Uridine <=> dTDP + UMP (R02097). Catalysed by uridine kinase: Entcl_1625.
UMP <=> Uridine. dCTP + Uridine <=> dCDP + UMP (R02327). Catalysed by uridine kinase: Entcl_1625.
UMP <=> Uridine. dUTP + Uridine <=> dUDP + UMP (R02332). Catalysed by uridine kinase: Entcl_1625.
UMP <=> Uracil. UMP + H2O <=> Uracil + D-Ribose 5-phosphate (R12955, EC 3.2.2.10). Catalysed by pyrimidine/purine-5'-nucleotide nucleosidase: Entcl_0924.
Riboflavin <=> FMN. FMN + H2O <=> Riboflavin + Orthophosphate (R00548, EC 3.1.3.102, 3.1.3.2). Catalysed by acid phosphatase (class B): Entcl_4115; acid phosphatase (class A): Entcl_2608; FMN hydrolase / 5-amino-6-(5-phospho-D-ribitylamino)uracil phosphatase: Entcl_2972; FMN hydrolase / 5-amino-6-(5-phospho-D-ribitylamino)uracil phosphatase: Entcl_4223.
Thiamin diphosphate <=> Thiamin monophosphate. Thiamin diphosphate + H2O <=> Thiamin monophosphate + Orthophosphate (R00615, EC 3.6.1.-). Catalysed by ribosome biogenesis GTPase / thiamine phosphate phosphatase: Entcl_3994.
Thiamin diphosphate <=> Thiamin triphosphate. Thiamin diphosphate + ADP <=> Thiamin triphosphate + AMP (R11319, EC 2.7.4.3). Catalysed by adenylate kinase: Entcl_3316.
Inositol 1-phosphate <=> myo-Inositol. Inositol 1-phosphate + H2O <=> myo-Inositol + Orthophosphate (R01185, EC 3.1.3.25). Catalysed by myo-inositol-1(or 4)-monophosphatase: Entcl_1216.
myo-Inositol <=> 2,4,6/3,5-Pentahydroxycyclohexanone. myo-Inositol + NAD+ <=> 2,4,6/3,5-Pentahydroxycyclohexanone + NADH + H+ (R01183, EC 1.1.1.18). Catalysed by myo-inositol 2-dehydrogenase / D-chiro-inositol 1-dehydrogenase: Entcl_1259.
2,4,6/3,5-Pentahydroxycyclohexanone <=> 3D-3,5/4-Trihydroxycyclohexane-1,2-dione. 2,4,6/3,5-Pentahydroxycyclohexanone <=> 3D-3,5/4-Trihydroxycyclohexane-1,2-dione + H2O (R02782, EC 4.2.1.44). Catalysed by inosose dehydratase: Entcl_1265.
3D-3,5/4-Trihydroxycyclohexane-1,2-dione <=> 5-Deoxy-D-glucuronate. 3D-3,5/4-Trihydroxycyclohexane-1,2-dione + H2O <=> 5-Deoxy-D-glucuronate (R08603, EC 3.7.1.22). Catalysed by 3D-(3,5/4)-trihydroxycyclohexane-1,2-dione acylhydrolase (decyclizing): Entcl_1258.
5-Deoxy-D-glucuronate <=> 2-Deoxy-5-keto-D-gluconic acid (R08503, EC 5.3.1.30). Catalysed by 5-deoxy-glucuronate isomerase: Entcl_1266.
Menaquinone <=> Menaquinol. Menaquinone + H+ + NADH <=> Menaquinol + NAD+ (R02964, EC 1.6.5.2). Catalysed by NAD(P)H dehydrogenase (quinone): Entcl_3821; NAD(P)H dehydrogenase (quinone): Entcl_2769; NAD(P)H dehydrogenase (quinone): Entcl_3953.
2-Polyprenyl-6-methoxyphenol <=> 2-Polyprenyl-6-methoxy-1,4-benzoquinone. 2-Polyprenyl-6-methoxyphenol + Oxygen <=> 2-Polyprenyl-6-methoxy-1,4-benzoquinone + H2O (R08773, EC 1.14.13.-). Catalysed by 2-octaprenyl-6-methoxyphenol hydroxylase: Entcl_0845.
2-Polyprenyl-6-methoxy-1,4-benzoquinone <=> 2-Polyprenyl-3-methyl-6-methoxy-1,4-benzoquinone. 2-Polyprenyl-6-methoxy-1,4-benzoquinone + S-Adenosyl-L-methionine <=> 2-Polyprenyl-3-methyl-6-methoxy-1,4-benzoquinone + S-Adenosyl-L-homocysteine (R08774). Catalysed by demethylmenaquinone methyltransferase / 2-methoxy-6-polyprenyl-1,4-benzoquinol methylase: Entcl_4203.
2-Polyprenyl-3-methyl-6-methoxy-1,4-benzoquinone <=> 2-Polyprenyl-3-methyl-5-hydroxy-6-methoxy-1,4-benzoquinone. 2-Polyprenyl-3-methyl-6-methoxy-1,4-benzoquinone + Reduced acceptor + Oxygen <=> 2-Polyprenyl-3-methyl-5-hydroxy-6-methoxy-1,4-benzoquinone + Acceptor + H2O (R08775, EC 1.14.13.-). Catalysed by 3-demethoxyubiquinol 3-hydroxylase: Entcl_3143.
Links Ubiquinol and Ubiquinone. 2 Ubiquinol + Oxygen + 4 H+ <=> 2 Ubiquinone + 2 H2O + 4 H+ (R11325, EC 7.1.1.7). Catalysed by cytochrome bd ubiquinol oxidase subunit I: Entcl_2392, Entcl_3089; cytochrome bd ubiquinol oxidase subunit II: Entcl_2393, Entcl_3088.
Links Ubiquinol and Ubiquinone. 2 Ubiquinol + Oxygen + 8 H+ <=> 2 Ubiquinone + 2 H2O + 8 H+ (R11335, EC 7.1.1.3). Catalysed by cytochrome o ubiquinol oxidase subunit II: Entcl_3373; cytochrome o ubiquinol oxidase subunit I: Entcl_3374.
meso-2,6-Diaminoheptanedioate <=> UDP-N-acetylmuramoyl-L-alanyl-gamma-D-glutamyl-meso-2,6-diaminopimelate. ATP + UDP-N-acetylmuramoyl-L-alanyl-D-glutamate + meso-2,6-Diaminoheptanedioate <=> ADP + Orthophosphate + UDP-N-acetylmuramoyl-L-alanyl-gamma-D-glutamyl-meso-2,6-diaminopimelate (R02788, EC 6.3.2.13). Catalysed by UDP-N-acetylmuramoyl-L-alanyl-D-glutamate--2,6-diaminopimelate ligase: Entcl_3641.
UDP-N-acetylmuramoyl-L-alanyl-gamma-D-glutamyl-meso-2,6-diaminopimelate <=> UDP-N-acetylmuramoyl-L-alanyl-D-glutamyl-6-carboxy-L-lysyl-D-alanyl-D-alanine. ATP + UDP-N-acetylmuramoyl-L-alanyl-gamma-D-glutamyl-meso-2,6-diaminopimelate + D-Alanyl-D-alanine <=> ADP + Orthophosphate + UDP-N-acetylmuramoyl-L-alanyl-D-glutamyl-6-carboxy-L-lysyl-D-alanyl-D-alanine (R04617, EC 6.3.2.10). Catalysed by UDP-N-acetylmuramoyl-tripeptide--D-alanyl-D-alanine ligase: Entcl_3640.
UDP-N-acetylmuramoyl-L-alanyl-D-glutamyl-6-carboxy-L-lysyl-D-alanyl-D-alanine <=> Undecaprenyl-diphospho-N-acetylmuramoyl-L-alanyl-D-glutamyl-meso-2,6-diaminopimeloyl-D-alanyl-D-alanine. UDP-N-acetylmuramoyl-L-alanyl-D-glutamyl-6-carboxy-L-lysyl-D-alanyl-D-alanine + di-trans,poly-cis-Undecaprenyl phosphate <=> UMP + Undecaprenyl-diphospho-N-acetylmuramoyl-L-alanyl-D-glutamyl-meso-2,6-diaminopimeloyl-D-alanyl-D-alanine (R05630, EC 2.7.8.13). Catalysed by phospho-N-acetylmuramoyl-pentapeptide-transferase: Entcl_3639.
Undecaprenyl-diphospho-N-acetylmuramoyl-L-alanyl-D-glutamyl-meso-2,6-diaminopimeloyl-D-alanyl-D-alanine <=> Undecaprenyl-diphospho-N-acetylmuramoyl-(N-acetylglucosamine)-L-alanyl-D-glutamyl-meso-2,6-diaminopimeloyl-D-alanyl-D-alanine. Undecaprenyl-diphospho-N-acetylmuramoyl-L-alanyl-D-glutamyl-meso-2,6-diaminopimeloyl-D-alanyl-D-alanine + UDP-N-acetyl-alpha-D-glucosamine <=> Undecaprenyl-diphospho-N-acetylmuramoyl-(N-acetylglucosamine)-L-alanyl-D-glutamyl-meso-2,6-diaminopimeloyl-D-alanyl-D-alanine + UDP (R05032, EC 2.4.1.227). Catalysed by UDP-N-acetylglucosamine--N-acetylmuramyl-(pentapeptide) pyrophosphoryl-undecaprenol N-acetylglucosamine transferase: Entcl_3636.
UDP-glucose <=> D-Glucose 1-phosphate. UDP-glucose + H2O <=> UMP + D-Glucose 1-phosphate (R00287, EC 3.6.1.9). Catalysed by nucleoside triphosphate diphosphatase: Entcl_0933.
Sucrose <=> D-Glucose + D-Fructose. Sucrose + H2O <=> D-Fructose + D-Glucose (R00801, EC 3.2.1.20). Catalysed by alpha-glucosidase: Entcl_2998, Entcl_3416.
alpha,alpha-Trehalose <=> D-Glucose. alpha,alpha-Trehalose + H2O <=> 2 D-Glucose (R00010, EC 3.2.1.28). Catalysed by alpha,alpha-trehalase: Entcl_2006.
UDP-glucose <=> alpha,alpha'-Trehalose 6-phosphate. UDP-glucose + alpha-D-Glucose 6-phosphate <=> UDP + alpha,alpha'-Trehalose 6-phosphate (R02737, EC 2.4.1.15). Catalysed by trehalose 6-phosphate synthase: Entcl_1591.
alpha,alpha'-Trehalose 6-phosphate <=> D-Glucose. H2O + alpha,alpha'-Trehalose 6-phosphate <=> D-Glucose + D-Glucose 6-phosphate (R00837, EC 3.2.1.93). Catalysed by trehalose-6-phosphate hydrolase: Entcl_3913.
UDP-glucose <=> Cellulose. UDP-glucose + Cellulose <=> UDP + Cellulose (R02889, EC 2.4.1.12). Catalysed by cellulose synthase (UDP-forming): Entcl_0210.
Cellobiose <=> D-Glucose. Cellobiose + H2O <=> 2 D-Glucose (R00306, EC 3.2.1.21). Catalysed by beta-glucosidase: Entcl_1570.
Cellodextrin <=> Cellobiose. Cellodextrin + (n-2) H2O <=> (n-2) D-Glucose + Cellobiose (R02887, EC 3.2.1.21). Catalysed by beta-glucosidase: Entcl_1570.
beta-D-Glucoside <=> D-Glucose. beta-D-Glucoside + H2O <=> D-Glucose + ROH (R03527, EC 3.2.1.21). Catalysed by beta-glucosidase: Entcl_1570.
D-Glucuronolactone <=> D-Glucarate. D-Glucuronolactone + NAD+ + 2 H2O <=> D-Glucarate + NADH + H+ (R02957, EC 1.2.1.3). Catalysed by aldehyde dehydrogenase (NAD+): Entcl_0755.
L-Gulonate <=> D-Fructuronate. L-Gulonate + NAD+ <=> D-Fructuronate + NADH + H+ (R10848, EC 1.1.1.380). Catalysed by L-gulonate 5-dehydrogenase: Entcl_2319.
3-Dehydro-L-gulonate <=> (4R,5S)-4,5,6-Trihydroxy-2,3-dioxohexanoate. 3-Dehydro-L-gulonate + NAD+ <=> (4R,5S)-4,5,6-Trihydroxy-2,3-dioxohexanoate + NADH + H+ (R02637, EC 1.1.1.130). Catalysed by 3-dehydro-L-gulonate 2-dehydrogenase: Entcl_0163.
3-Dehydro-L-gulonate <=> (4R,5S)-4,5,6-Trihydroxy-2,3-dioxohexanoate. 3-Dehydro-L-gulonate + NADP+ <=> (4R,5S)-4,5,6-Trihydroxy-2,3-dioxohexanoate + NADPH + H+ (R02639, EC 1.1.1.130). Catalysed by 3-dehydro-L-gulonate 2-dehydrogenase: Entcl_0163.
3-Dehydro-L-gulonate <=> 3-Dehydro-L-gulonate 6-phosphate. 3-Dehydro-L-gulonate + ATP <=> 3-Dehydro-L-gulonate 6-phosphate + ADP (R07127, EC 2.7.1.53). Catalysed by L-xylulokinase: Entcl_0159.
L-Xylulose <=> L-Xylulose 5-phosphate. ATP + L-Xylulose <=> ADP + L-Xylulose 5-phosphate (R01901, EC 2.7.1.53). Catalysed by L-xylulokinase: Entcl_0159.
L-Xylulose <=> L-Xylulose 1-phosphate. ATP + L-Xylulose <=> ADP + L-Xylulose 1-phosphate (R01902, EC 2.7.1.5). Catalysed by rhamnulokinase: Entcl_4358.
L-Xylulose 1-phosphate <=> Glycolaldehyde. L-Xylulose 1-phosphate <=> Glycerone phosphate + Glycolaldehyde (R01785, EC 4.1.2.19). Catalysed by rhamnulose-1-phosphate aldolase: Entcl_4360.
L-Arabinose <=> L-Ribulose (R01761, EC 5.3.1.4). Catalysed by L-arabinose isomerase: Entcl_3663.
O-Succinyl-L-homoserine <=> 2-Oxobutanoate. O-Succinyl-L-homoserine + H2O <=> 2-Oxobutanoate + Succinate + Ammonia (R00999, EC 2.5.1.48). Catalysed by cystathionine gamma-synthase: Entcl_4335.
O-Succinyl-L-homoserine <=> L-Homocysteine. O-Succinyl-L-homoserine + Hydrogen sulfide <=> L-Homocysteine + Succinate (R01288, EC 2.5.1.48). Catalysed by cystathionine gamma-synthase: Entcl_4335.
Indolepyruvate <=> Indole-3-acetaldehyde. Indolepyruvate <=> Indole-3-acetaldehyde + CO2 (R01974, EC 4.1.1.74). Catalysed by indolepyruvate decarboxylase: Entcl_1355.
Indole-3-acetaldehyde <=> Indole-3-acetate. Indole-3-acetaldehyde + NAD+ + H2O <=> Indole-3-acetate + NADH + H+ (R02678, EC 1.2.1.3). Catalysed by aldehyde dehydrogenase (NAD+): Entcl_0755.
Phenylacetyl-CoA <=> Phenylacetic acid. Phenylacetyl-CoA + H2O <=> Phenylacetic acid + CoA (R09840, EC 3.1.2.-). Catalysed by acyl-CoA thioesterase: Entcl_2414.
3,4-Dihydroxyphenylacetaldehyde <=> 3,4-Dihydroxyphenylacetate. 3,4-Dihydroxyphenylacetaldehyde + NAD+ + H2O <=> 3,4-Dihydroxyphenylacetate + NADH + H+ (R03300, EC 1.2.1.39). Catalysed by phenylacetaldehyde dehydrogenase: Entcl_2426.
3-Hydroxyanthranilate <=> Cinnavalininate. 2 3-Hydroxyanthranilate + 4 Oxygen <=> Cinnavalininate + 2 Superoxide + 2 Hydrogen peroxide + 2 H+ (R02670, EC 1.11.1.21, 1.11.1.6). Catalysed by catalase: Entcl_3773; catalase-peroxidase: Entcl_4301.
Nicotinate D-ribonucleotide <=> Nicotinate. Nicotinate D-ribonucleotide + Diphosphate + ADP + Orthophosphate <=> Nicotinate + 5-Phospho-alpha-D-ribose 1-diphosphate + ATP + H2O + H+ (R01724, EC 6.3.4.21). Catalysed by nicotinate phosphoribosyltransferase: Entcl_2854.
Nicotinate <=> Nicotinamide. Nicotinamide + H2O <=> Nicotinate + Ammonia (R01268, EC 3.5.1.19). Catalysed by nicotinamidase/pyrazinamidase: Entcl_2612.
Nicotinate D-ribonucleotide <=> Deamino-NAD+. Deamino-NAD+ + H2O <=> AMP + Nicotinate D-ribonucleotide (R03004, EC 3.6.1.22, 3.6.1.9). Catalysed by NAD+ diphosphatase: Entcl_4163; nucleoside triphosphate diphosphatase: Entcl_0933.
Nicotinate D-ribonucleotide <=> Nicotinate D-ribonucleoside. Nicotinate D-ribonucleotide + H2O <=> Nicotinate D-ribonucleoside + Orthophosphate (R03346, EC 3.1.3.5). Catalysed by 5'-nucleotidase: Entcl_3140; 5'/3'-nucleotidase: Entcl_0956; 5'-nucleotidase / UDP-sugar diphosphatase: Entcl_3311.
Nicotinate D-ribonucleoside <=> Nicotinate. Nicotinate D-ribonucleoside + Orthophosphate <=> Nicotinate + alpha-D-Ribose 1-phosphate + H+ (R02295, EC 2.4.2.1). Catalysed by purine-nucleoside phosphorylase: Entcl_3784; purine-nucleoside phosphorylase: Entcl_3748.
NAD+ <=> NADP+. ATP + NAD+ <=> ADP + NADP+ (R00104, EC 2.7.1.23). Catalysed by NAD+ kinase: Entcl_1107.
NAD+ <=> NADP+. NADPH + NAD+ <=> NADP+ + NADH (R00112, EC 1.6.1.1). Catalysed by NAD(P) transhydrogenase: Entcl_4279.
NAD+ <=> Nicotinamide. NAD+ + Histone N6-acetyl-L-lysine + H2O <=> Nicotinamide + Histone-L-lysine + O-Acetyl-ADP-ribose + H+ (R10633, EC 2.3.1.286). Catalysed by NAD-dependent protein deacetylase/lipoamidase: Entcl_2672.
NAD+ <=> Nicotinamide. NAD+ + Protein N6-acetyl-L-lysine + H2O <=> Nicotinamide + Protein lysine + O-Acetyl-ADP-ribose + H+ (R10634, EC 2.3.1.286). Catalysed by NAD-dependent protein deacetylase/lipoamidase: Entcl_2672.
NAD+ <=> NADP+. NADPH + NAD+ + H+ <=> NADP+ + NADH + H+ (R13176, EC 7.1.1.1). Catalysed by proton-translocating NAD(P)+ transhydrogenase subunit alpha: Entcl_2242; proton-translocating NAD(P)+ transhydrogenase subunit beta: Entcl_2243.
dGDP <=> dGTP. dGTP + Pyruvate <=> dGDP + Phosphoenolpyruvate (R01858, EC 2.7.1.40). Catalysed by pyruvate kinase: Entcl_1936, Entcl_2127.
dGDP <=> dGMP. ATP + dGMP <=> ADP + dGDP (R02090, EC 2.7.4.8). Catalysed by guanylate kinase: Entcl_0101.
dCDP <=> dCMP. ATP + dCMP <=> ADP + dCDP (R01665, EC 2.7.4.25). Catalysed by CMP/dCMP kinase: Entcl_2875.
L-Alanine <=> D-Alanine (R00401, EC 5.1.1.1). Catalysed by alanine racemase: Entcl_2000, Entcl_4117.
Formate <=> CO2. Formate + NAD+ <=> H+ + CO2 + NADH (R00519, EC 1.17.1.9). Catalysed by formate dehydrogenase major subunit: Entcl_4367, Entcl_4368; formate dehydrogenase iron-sulfur subunit: Entcl_4369; formate dehydrogenase subunit gamma: Entcl_4370.
L-Citrulline <=> L-Arginine. L-Arginine + H2O <=> L-Citrulline + Ammonia (R00552, EC 3.5.3.6). Catalysed by arginine deiminase: Entcl_3899.
L-Arginine <=> D-Arginine (R00567, EC 5.1.1.10). Catalysed by amino-acid racemase: Entcl_0886.
Indole <=> L-Tryptophan. L-Tryptophan + H2O <=> Indole + Pyruvate + Ammonia (R00673, EC 4.1.99.1). Catalysed by tryptophanase: Entcl_2391.
Indole <=> L-Tryptophan. L-Serine + Indole <=> L-Tryptophan + H2O (R00674, EC 4.2.1.20). Catalysed by tryptophan synthase alpha chain: Entcl_2527; tryptophan synthase beta chain: Entcl_2526.
Pyridoxal phosphate <=> Pyridoxamine phosphate. Pyridoxamine phosphate + H2O + Oxygen <=> Pyridoxal phosphate + Ammonia + Hydrogen peroxide (R00277, EC 1.4.3.5). Catalysed by pyridoxamine 5'-phosphate oxidase: Entcl_2192.
Pyridoxamine phosphate <=> Pyridoxamine. ATP + Pyridoxamine <=> ADP + Pyridoxamine phosphate (R02493, EC 2.7.1.35). Catalysed by pyridoxine kinase: Entcl_1336, Entcl_2194.
D-Gluconic acid <=> D-Glucono-1,5-lactone. D-Glucono-1,5-lactone + H2O <=> D-Gluconic acid (R01519, EC 3.1.1.17). Catalysed by gluconolactonase: Entcl_0164.
